Cardiolipin Biosynthesis CL(18:2(9Z,12Z)/18:4(6Z,9Z,12Z,15Z)/22:5(4Z,7Z,10Z,13Z,16Z)/18:2(9Z,12Z)) (SMP0217883)

Organism: Homo sapiens
Category: Metabolite Pathway / Metabolic

Description
Cardiolipin (CL) is an important component of the inner mitochondrial membrane where it constitutes about 20% of the total lipid composition. It is essential for the optimal function of numerous enzymes that are involved in mitochondrial energy metabolism (Wikipedia). Cardiolipin biosynthesis occurs mainly in the mitochondria, but there also exists an alternative synthesis route for CDP-diacylglycerol that takes place in the endoplasmic reticulum. This second route may supplement this pathway. All membrane-localized enzymes are coloured dark green in the image. First, dihydroxyacetone phosphate (or glycerone phosphate) from glycolysis is used by the cytosolic enzyme glycerol-3-phosphate dehydrogenase [NAD(+)] to synthesize sn-glycerol 3-phosphate. Second, the mitochondrial outer membrane enzyme glycerol-3-phosphate acyltransferase esterifies an acyl-group to the sn-1 position of sn-glycerol 3-phosphate to form 1-acyl-sn-glycerol 3-phosphate (lysophosphatidic acid or LPA). Third, the enzyme 1-acyl-sn-glycerol-3-phosphate acyltransferase converts LPA into phosphatidic acid (PA or 1,2-diacyl-sn-glycerol 3-phosphate) by esterifying an acyl-group to the sn-2 position of the glycerol backbone. PA is then transferred to the inner mitochondrial membrane to continue cardiolipin synthesis. Fourth, magnesium-dependent phosphatidate cytidylyltransferase catalyzes the conversion of PA into CDP-diacylglycerol. Fifth, CDP-diacylglycerol--glycerol-3-phosphate 3-phosphatidyltransferase synthesizes phosphatidylglycerophosphate (PGP). Sixth, phosphatidylglycerophosphatase and protein-tyrosine phosphatase dephosphorylates PGP to form phosphatidylglycerol (PG). Last, cardiolipin synthase catalyzes the synthesis of cardiolipin by transferring a phosphatidyl group from a second CDP-diacylglycerol to PG. It requires a divalent metal cation cofactor.

References
PMID 16678169, PMID 21173190, PMID 22409430, PMID 18238778, PMID 16460752, PMID 24549054, PMID 7772607, PMID 14702039, PMID 17974005